AGORA2 Streptococcus parauberis KCTC 11980BP: Vitamin A metabolism
Organism: Streptococcus parauberis KCTC 11980BP
4 reactions and 6 genes.

1. Retinol Dehydrogenase (All-Trans), EC 1.1.1.1, 1.1.1.105
   NAD+ + All-trans-Retinol <=> H+ + NADH + All-trans-Retinal  (cytosol)
   Genes: RJ29_RS01775 or RJ29_RS06550 or RJ29_RS09930

2. Retinol Isomerase (11-Cis), EC 5.2.1.7
   All-trans-Retinol <=> 11-cis-retinol  (cytosol)
   Genes: WP_003104880.1

3. Long-Chain-Alcohol O-Fatty-Acyltransferase, EC 2.3.1.75, 2.3.1.76, 2.3.1.135
   Palmitoyl-CoA (n-C16:0CoA) + 11-cis-retinol <=> 11-Cis-Retinyl-Palmitate + CoA  (cytosol)
   Genes: RJ29_RS08200 or WP_003106802.1

4. Acyl-CoA:retinol O-acyltransferase
   Acyl coenzyme A + All-trans-Retinol <=> Retinyl Ester + CoA + H+  (cytosol)
   Genes: WP_003106802.1 or RJ29_RS08200

Genes: RJ29_RS08200, WP_003106802.1, RJ29_RS01775, RJ29_RS06550, RJ29_RS09930, WP_003104880.1